HOP92 (SysBioChalmers/EnzymeConstrained_humanModels): Steroid metabolism
Organism: Homo sapiens
29 reactions and 37 genes.

1. 3Alpha, 7Alpha, 12Alpha-Trihydroxy-5Beta-Cholest-24-Enoyl Coenzyme A Hydratase, EC 4.2.1.107
   3alpha,7alpha,12alpha-trihydroxy-5beta-cholest-24-enoyl-CoA + H2O -> (24R,25R)3alpha,7alpha,12alpha,24-tetrahydroxy-5beta-cholestanoyl-CoA  (mitochondria)
   Genes: ACAA1 and EHHADH and HSD17B4
   Evidence: PMID 10709654

2. 3-Hydroxyacyl Coenzyme A Dehydrogenase, EC 1.1.1.35, 1.1.1.211
   (24R,25R)3alpha,7alpha,12alpha,24-tetrahydroxy-5beta-cholestanoyl-CoA + NAD+ <-> 3alpha,7alpha,12alpha-trihydroxy-5beta-24-oxocholestanoyl-CoA + H+ + NADH  (mitochondria)
   Genes: HSD17B10 and HADHA and HADH
   Evidence: PMID 10709654

3. HMR_1926
   cholesterol-STAR -> cholesterol + STAR  (mitochondria)
   Evidence: PMID 16973755

4. HMR 1927, EC 1.14.13.-
   cholesterol + H+ + NADPH + O2 -> 22beta-hydroxycholesterol + H2O + NADP+  (mitochondria)
   Genes: COQ6 or CYP4V2
   Evidence: PMID 9578606, 3024157

5. HMR_2003, EC 1.1.1.213
   3alpha-hydroxy-5alpha-pregnan-20-one + NADP+ <-> 5alpha-pregnane-3,20-dione + H+ + NADPH  (cytosol)
   Genes: AKR1C2 or AKR1C1 or AKR1C3

6. Transferred to 1.3.1.30 And 1.3.1.22
   5alpha-pregnane-3,20-dione + NADP+ <-> H+ + NADPH + progesterone  (cytosol)
   Genes: SRD5A3 or SRD5A1 or SRD5A2

7. HMR_7976
   H+ + NADPH + progesterone -> 20alpha-hydroxy-4-pregnen-3-one + NADP+  (cytosol)
   Genes: AKR1C1

8. HMR_7942, EC 1.1.1.146
   cortisone + H+ + NADPH <-> cortisol + NADP+  (endoplasmic reticulum)
   Genes: HSD11B1

9. HMR_7952, EC 3.1.6.2
   dehydroepiandrosterone sulfate + H2O -> dehydroepiandrosterone + H+ + sulfate  (endoplasmic reticulum)
   Genes: STS

10. HMR_7954, EC 5.3.3.1
   dehydroepiandrosterone + NAD+ -> 4-androstene-3,17-dione + H+ + NADH  (endoplasmic reticulum)
   Genes: HSD3B1

11. HMR_7940
   4-androstene-3,17-dione + NADPH + 2 O2 -> estrone + formate + 2 H2O + NADP+  (endoplasmic reticulum)
   Genes: CYP1B1 or CYP1A1 or CYP2U1 or CYP2S1 or CYP3A7-CYP3A51P

12. HMR_7962, EC 2.4.1.17
   estrone + UDP-glucuronate -> estrone-glucuronide + UDP  (endoplasmic reticulum)
   Genes: UGT1A1

13. HMR_7968, EC 1.1.1.62, 1.1.1.64
   estrone + H+ + NADH -> estradiol-17beta + NAD+  (endoplasmic reticulum)
   Genes: HSD17B1 or HSD17B7 or HSD17B12 or HSD17B11 or HSD17B8

14. ESTRr
   estradiol-17beta + H+ + NADPH + O2 -> estriol + H2O + NADP+  (endoplasmic reticulum)

15. HMR_7984, EC 2.4.1.17
   estriol + UDP-glucuronate -> 16-glucuronide-estriol + UDP  (endoplasmic reticulum)
   Genes: UGT2B28

16. 17Beta-Estradiol 17-Dehydrogenase, EC 1.1.1.62, 1.1.1.64
   estrone [endoplasmic reticulum] + H+ [cytosol] + NADPH [endoplasmic reticulum] -> estradiol-17beta [endoplasmic reticulum] + NADP+ [endoplasmic reticulum]
   Genes: HSD17B1 or HSD17B7 or HSD17B12 or HSD17B11 or HSD17B8
   Evidence: PMID 19027824

17. Testicular 17-Beta-Hydroxysteroid Dehydrogenase, EC 1.1.1.62
   estrone + H+ + NADPH -> estradiol-17beta + NADP+  (endoplasmic reticulum)
   Genes: HSD17B7
   Evidence: PMID 12732193

18. HMR_7955, EC 1.1.1.239
   4-androstene-3,17-dione + H+ + NADH -> NAD+ + testosterone  (endoplasmic reticulum)
   Genes: HSD17B8

19. HMR_7941
   NADPH + 2 O2 + testosterone -> estradiol-17beta + formate + 2 H2O + NADP+  (endoplasmic reticulum)
   Genes: CYP1B1 or CYP1A1 or CYP2U1 or CYP2S1 or CYP3A7-CYP3A51P

20. HMR_7957, EC 1.14.14.1
   H+ + NADPH + O2 + testosterone -> 19-hydroxytestosterone + H2O + NADP+  (endoplasmic reticulum)
   Genes: CYP1B1 or CYP1A1 or CYP2U1 or CYP2S1 or CYP3A7-CYP3A51P

21. HMR_7959, EC 2.4.1.17
   testosterone + UDP-glucuronate -> testosterone glucuronide + UDP  (endoplasmic reticulum)
   Genes: UGT2B28

22. HMR_7965, EC 2.4.1.17
   androsterone + UDP-glucuronate -> androsterone-glucuronide + UDP  (endoplasmic reticulum)
   Genes: UGT2B28

23. HMR_7970, EC 1.1.1.270
   androsterone + H+ + NADPH + 1.5 O2 -> 16alpha-hydroxydehydroepiandrosterone + 2 H2O + NADP+  (endoplasmic reticulum)
   Genes: HSD17B7

24. HMR_7980, EC 2.4.1.17
   etiocholanolone + UDP-glucuronate -> etiocholan-3alpha-ol-17-one 3-glucuronide + UDP  (endoplasmic reticulum)
   Genes: UGT1A1

25. HMR_7987, EC 2.4.1.17
   5-alpha-dihydrotestosterone + UDP-glucuronate -> 5alpha-dihydrotestosterone-glucuronide + UDP  (endoplasmic reticulum)
   Genes: UGT2B28

26. Estrogen Sulfotransferase, EC 2.8.2.4
   estrone + PAPS -> estrone 3-sulfate + H+ + PAP  (cytosol)
   Genes: SULT1A3
   Evidence: PMID 11535246, 8185618

27. HMR_1920, EC 3.1.6.2
   cholesterol-sulfate + H2O -> cholesterol + H+ + sulfate  (cytosol)
   Genes: STS
   Evidence: PMID 1606923, 10049998

28. HMR_1924
   cholesterol + STAR -> cholesterol-STAR  (cytosol)
   Genes: STARD7 or STARD8 or STARD13 or STARD9 or STARD4 or STARD5 or STARD10
   Evidence: PMID 15897605

29. Steroid Sulfotransferase, EC 2.8.2.2
   cholesterol + PAPS -> cholesterol-sulfate + H+ + PAP  (cytosol)
   Genes: SULT1A3
   Evidence: PMID 12145317, 9799594